A KEGG organism pathway
Organism: Halopseudomonas aestusnigri (Prokaryotes > Bacteria > other Gammaproteobacteria > Halopseudomonas)
Projected from a reference pathway through KEGG orthologs, so not all of it need apply to this organism.

Reaction sequence 1
Step 1: Pyruvate => (S)-2-Acetolactate. (S)-2-Acetolactate + CO2 <=> 2 Pyruvate (R00226, EC 2.2.1.6). Catalysed by acetolactate synthase I/II/III large subunit: LO767_13250; acetolactate synthase I/III small subunit: ilvN (LO767_13245).
Step 2: (S)-2-Acetolactate <=> 3-Hydroxy-3-methyl-2-oxobutanoic acid (R05071, EC 1.1.1.86). Catalysed by ketol-acid reductoisomerase: ilvC (LO767_13240).
Step 3: 3-Hydroxy-3-methyl-2-oxobutanoic acid => (R)-2,3-Dihydroxy-3-methylbutanoate. (R)-2,3-Dihydroxy-3-methylbutanoate + NADP+ <=> 3-Hydroxy-3-methyl-2-oxobutanoic acid + NADPH + H+ (R04440, EC 1.1.1.86). Catalysed by ketol-acid reductoisomerase: ilvC.
* Alternative to steps 2-3: (S)-2-Acetolactate => (R)-2,3-Dihydroxy-3-methylbutanoate. (R)-2,3-Dihydroxy-3-methylbutanoate + NADP+ <=> (S)-2-Acetolactate + NADPH + H+ (R04439, EC 1.1.1.86). Catalysed by ketol-acid reductoisomerase: ilvC.
Step 4: (R)-2,3-Dihydroxy-3-methylbutanoate => 3-Methyl-2-oxobutanoic acid. (R)-2,3-Dihydroxy-3-methylbutanoate <=> 3-Methyl-2-oxobutanoic acid + H2O (R04441, EC 4.2.1.9). Catalysed by dihydroxy-acid dehydratase: ilvD (LO767_01650).
Step 5: 3-Methyl-2-oxobutanoic acid <=> L-Valine. L-Valine + 2-Oxoglutarate <=> 3-Methyl-2-oxobutanoic acid + L-Glutamate (R01214, EC 2.6.1.42). Catalysed by branched-chain amino acid aminotransferase: LO767_02985.
Step 6: New starting compound: 2-Oxobutanoate => (S)-2-Aceto-2-hydroxybutanoate. Pyruvate + 2-Oxobutanoate <=> (S)-2-Aceto-2-hydroxybutanoate + CO2 (R08648, EC 2.2.1.6). Catalysed by acetolactate synthase I/II/III large subunit: LO767_13250; acetolactate synthase I/III small subunit: ilvN.
Step 7: (S)-2-Aceto-2-hydroxybutanoate <=> (R)-3-Hydroxy-3-methyl-2-oxopentanoate (R05069, EC 1.1.1.86). Catalysed by ketol-acid reductoisomerase: ilvC.
Step 8: (R)-3-Hydroxy-3-methyl-2-oxopentanoate => (R)-2,3-Dihydroxy-3-methylpentanoate. (R)-2,3-Dihydroxy-3-methylpentanoate + NADP+ <=> (R)-3-Hydroxy-3-methyl-2-oxopentanoate + NADPH + H+ (R05068, EC 1.1.1.86). Catalysed by ketol-acid reductoisomerase: ilvC.
Step 9: (R)-2,3-Dihydroxy-3-methylpentanoate => (S)-3-Methyl-2-oxopentanoic acid. (R)-2,3-Dihydroxy-3-methylpentanoate <=> (S)-3-Methyl-2-oxopentanoic acid + H2O (R05070, EC 4.2.1.9). Catalysed by dihydroxy-acid dehydratase: ilvD.
Step 10: (S)-3-Methyl-2-oxopentanoic acid <=> L-Isoleucine. L-Isoleucine + 2-Oxoglutarate <=> (S)-3-Methyl-2-oxopentanoic acid + L-Glutamate (R02199, EC 2.6.1.42). Catalysed by branched-chain amino acid aminotransferase: LO767_02985.

Reaction sequence 2
Step 1: Oxaloacetate + Acetyl-CoA => Citrate. Citrate + CoA <=> Acetyl-CoA + H2O + Oxaloacetate (R00351, EC 2.3.3.1, 2.3.3.5). Catalysed by citrate synthase: gltA (LO767_08295); 2-methylcitrate synthase: prpC (LO767_08870).
Step 2: Citrate => Isocitrate. Citrate <=> cis-Aconitate + H2O (R01325, EC 4.2.1.3). Catalysed by aconitate hydratase 2 / 2-methylisocitrate dehydratase: acnB (LO767_07230); aconitate hydratase A / 2-methylisocitrate dehydratase: acnA (LO767_09585). Then: Isocitrate <=> cis-Aconitate + H2O (R01900, EC 4.2.1.3). Catalysed by aconitate hydratase 2 / 2-methylisocitrate dehydratase: acnB; aconitate hydratase A / 2-methylisocitrate dehydratase: acnA. Alternatively: Citrate <=> Isocitrate (R01324, EC 4.2.1.3). Catalysed by aconitate hydratase 2 / 2-methylisocitrate dehydratase: acnB; aconitate hydratase A / 2-methylisocitrate dehydratase: acnA.
Step 3: Isocitrate => 2-Oxoglutarate. Isocitrate + NADP+ <=> Oxalosuccinate + NADPH + H+ (R01899, EC 1.1.1.42). Catalysed by isocitrate dehydrogenase: icd (LO767_08040). Then: Oxalosuccinate <=> 2-Oxoglutarate + CO2 (R00268, EC 1.1.1.42). Catalysed by isocitrate dehydrogenase: icd. Alternatively: Isocitrate + NADP+ <=> 2-Oxoglutarate + CO2 + NADPH + H+ (R00267, EC 1.1.1.42). Catalysed by isocitrate dehydrogenase: icd.

Reaction sequence 3
Step 1: 3-Methyl-2-oxobutanoic acid + Acetyl-CoA => alpha-Isopropylmalate. alpha-Isopropylmalate + CoA <=> Acetyl-CoA + 3-Methyl-2-oxobutanoic acid + H2O (R01213, EC 2.3.3.13). Catalysed by 2-isopropylmalate synthase: leuA (LO767_02210), LO767_13155.
Step 2: alpha-Isopropylmalate => (2R,3S)-3-Isopropylmalate. alpha-Isopropylmalate <=> 2-Isopropylmaleate + H2O (R03968, EC 4.2.1.33). Catalysed by 3-isopropylmalate/(R)-2-methylmalate dehydratase large subunit: leuC (LO767_06050); 3-isopropylmalate/(R)-2-methylmalate dehydratase small subunit: leuD (LO767_06055). Then: (2R,3S)-3-Isopropylmalate <=> 2-Isopropylmaleate + H2O (R04001, EC 4.2.1.33). Catalysed by 3-isopropylmalate/(R)-2-methylmalate dehydratase large subunit: leuC; 3-isopropylmalate/(R)-2-methylmalate dehydratase small subunit: leuD.
Step 3: (2R,3S)-3-Isopropylmalate => 4-Methyl-2-oxopentanoate. (2R,3S)-3-Isopropylmalate + NAD+ <=> (2S)-2-Isopropyl-3-oxosuccinate + NADH + H+ (R04426, EC 1.1.1.85). Catalysed by 3-isopropylmalate dehydrogenase: leuB (LO767_06060). Then: 4-Methyl-2-oxopentanoate + CO2 <=> (2S)-2-Isopropyl-3-oxosuccinate (R01652). Non-enzymatic.

Reaction sequence 4
Step 1: L-Aspartate => 4-Phospho-L-aspartate. ATP + L-Aspartate <=> ADP + 4-Phospho-L-aspartate (R00480, EC 2.7.2.4). Catalysed by aspartate kinase: LO767_04470, LO767_10765.
Step 2: 4-Phospho-L-aspartate => L-Aspartate 4-semialdehyde. L-Aspartate 4-semialdehyde + Orthophosphate + NADP+ <=> 4-Phospho-L-aspartate + NADPH + H+ (R02291, EC 1.2.1.11). Catalysed by aspartate-semialdehyde dehydrogenase: asd (LO767_06065), LO767_06070.
Step 3: L-Aspartate 4-semialdehyde => L-2,4-Diaminobutanoate. L-Glutamate + L-Aspartate 4-semialdehyde <=> 2-Oxoglutarate + L-2,4-Diaminobutanoate (R06977, EC 2.6.1.76). Catalysed by diaminobutyrate-2-oxoglutarate transaminase: ectB (LO767_10755).
Step 4: L-2,4-Diaminobutanoate => N(gamma)-Acetyldiaminobutyrate. L-2,4-Diaminobutanoate + Acetyl-CoA <=> N(gamma)-Acetyldiaminobutyrate + CoA (R06978, EC 2.3.1.178). Catalysed by L-2,4-diaminobutyric acid acetyltransferase: ectA (LO767_10750).
Step 5: N(gamma)-Acetyldiaminobutyrate => Ectoine. N(gamma)-Acetyldiaminobutyrate <=> H2O + Ectoine (R06979, EC 4.2.1.108). Catalysed by L-ectoine synthase: LO767_10760.

Reaction sequence 5 (genes listed for only part of it)
Step 1: L-Glutamate => N-Acetyl-L-glutamate. Acetyl-CoA + L-Glutamate <=> CoA + N-Acetyl-L-glutamate (R00259, EC 2.3.1.1). Catalysed by glutamate N-acetyltransferase / amino-acid N-acetyltransferase: argJ (LO767_02570); amino-acid N-acetyltransferase: argA (LO767_01665).
Step 2: N-Acetyl-L-glutamate => N-Acetyl-L-glutamate 5-phosphate. ATP + N-Acetyl-L-glutamate <=> ADP + N-Acetyl-L-glutamate 5-phosphate (R02649, EC 2.7.2.8). Catalysed by acetylglutamate kinase: argB (LO767_15760).
Step 3: N-Acetyl-L-glutamate 5-phosphate => N-Acetyl-L-glutamate 5-semialdehyde. N-Acetyl-L-glutamate 5-semialdehyde + Orthophosphate + NADP+ <=> N-Acetyl-L-glutamate 5-phosphate + NADPH + H+ (R03443, EC 1.2.1.38). Catalysed by N-acetyl-gamma-glutamyl-phosphate reductase: argC (LO767_14360).
Step 4: N-Acetyl-L-glutamate 5-semialdehyde => N-Acetylornithine. Reaction R02283. No gene is listed for this step.
Step 5: N-Acetylornithine => L-Ornithine. N-Acetylornithine + H2O <=> Acetate + L-Ornithine (R00669, EC 3.5.1.16). Catalysed by acetylornithine deacetylase: argE (LO767_01670). Alternatively: N-Acetylornithine + L-Glutamate <=> L-Ornithine + N-Acetyl-L-glutamate (R02282, EC 2.3.1.35). Catalysed by glutamate N-acetyltransferase / amino-acid N-acetyltransferase: argJ.

Reaction sequence 6 (genes listed for only part of it)
Step 1: Pyruvate => (R)-2-Methylmalate. Reaction R07399. No gene is listed for this step.
Step 2: (R)-2-Methylmalate => 2-Methylmaleate. (R)-2-Methylmalate <=> 2-Methylmaleate + H2O (R03896, EC 4.2.1.35). Catalysed by 3-isopropylmalate/(R)-2-methylmalate dehydratase large subunit: leuC; 3-isopropylmalate/(R)-2-methylmalate dehydratase small subunit: leuD.
Step 3: 2-Methylmaleate => D-erythro-3-Methylmalate. 2-Methylmaleate + H2O <=> D-erythro-3-Methylmalate (R03898, EC 4.2.1.35). Catalysed by 3-isopropylmalate/(R)-2-methylmalate dehydratase large subunit: leuC; 3-isopropylmalate/(R)-2-methylmalate dehydratase small subunit: leuD.
Step 4: D-erythro-3-Methylmalate => 2-Oxobutanoate. 2-Oxobutanoate + CO2 + NADH + H+ <=> D-erythro-3-Methylmalate + NAD+ (R00994, EC 1.1.1.85). Catalysed by 3-isopropylmalate dehydrogenase: leuB.

Further reactions
* Homoisocitrate => 2-Oxoadipate. Homoisocitrate + NAD+ <=> 2-Oxoadipate + CO2 + NADH + H+ (R01934, EC 1.1.1.87). Catalysed by homoisocitrate dehydrogenase: LO767_13135.
* 2-Oxoglutarate <=> L-Glutamate. L-Alanine + 2-Oxoglutarate <=> Pyruvate + L-Glutamate (R00258, EC 2.6.1.2). Catalysed by alanine-synthesizing transaminase: LO767_09050.
* Links 2-Oxoglutarate + L-Phenylalanine and L-Glutamate + Phenylpyruvate. L-Phenylalanine + 2-Oxoglutarate <=> Phenylpyruvate + L-Glutamate (R00694, EC 2.6.1.1). Catalysed by aspartate aminotransferase: LO767_12215.
* Links 2-Oxoglutarate + L-Tyrosine and L-Glutamate + 3-(4-Hydroxyphenyl)pyruvate. L-Tyrosine + 2-Oxoglutarate <=> 3-(4-Hydroxyphenyl)pyruvate + L-Glutamate (R00734, EC 2.6.1.1). Catalysed by aspartate aminotransferase: LO767_12215.
* 2-Oxoglutarate => Succinyl-CoA. 2-Oxoglutarate + CoA + NAD+ <=> Succinyl-CoA + CO2 + NADH + H+ (R08549, EC 1.2.1.105). Catalysed by 2-oxoglutarate dehydrogenase E1 component: LO767_08270; dihydrolipoyl dehydrogenase: lpdA (LO767_08260); 2-oxoglutarate dehydrogenase E2 component (dihydrolipoamide succinyltransferase): odhB (LO767_08265).
* Homoisocitrate => Oxaloglutarate. Homoisocitrate + NAD+ <=> Oxaloglutarate + NADH + H+ (R04862, EC 1.1.1.87). Catalysed by homoisocitrate dehydrogenase: LO767_13135.
* Oxaloglutarate => 2-Oxoadipate. Oxaloglutarate <=> 2-Oxoadipate + CO2 (R01936, EC 1.1.1.87). Catalysed by homoisocitrate dehydrogenase: LO767_13135.
* 2-Oxoadipate => Glutaryl-CoA. 2-Oxoadipate + CoA + NAD+ <=> Glutaryl-CoA + CO2 + NADH + H+ (R01933, EC 1.2.1.-). Catalysed by dihydrolipoyl dehydrogenase: lpdA; 2-oxoglutarate dehydrogenase E2 component (dihydrolipoamide succinyltransferase): odhB.
* Pyruvate => Acetyl-CoA. Pyruvate + CoA + NAD+ <=> Acetyl-CoA + CO2 + NADH + H+ (R00209, EC 1.2.1.104). Catalysed by pyruvate dehydrogenase E1 component: aceE (LO767_02975); dihydrolipoyl dehydrogenase: lpdA; pyruvate dehydrogenase E2 component (dihydrolipoyllysine-residue acetyltransferase): aceF (LO767_02970).
* 3-Methyl-2-oxobutanoic acid => 2-Methylpropanoyl-CoA. 3-Methyl-2-oxobutanoic acid + CoA + NAD+ <=> 2-Methylpropanoyl-CoA + CO2 + NADH + H+ (R01210, EC 1.2.1.25). Catalysed by dihydrolipoyl dehydrogenase: lpdA.
* 2-Oxobutanoate <=> (S)-2-Aminobutanoate. (S)-2-Aminobutanoate + 2-Oxoglutarate <=> 2-Oxobutanoate + L-Glutamate (R10991, EC 2.6.1.42). Catalysed by branched-chain amino acid aminotransferase: LO767_02985.
* (S)-3-Methyl-2-oxopentanoic acid => (S)-2-Methylbutanoyl-CoA. (S)-3-Methyl-2-oxopentanoic acid + CoA + NAD+ <=> (S)-2-Methylbutanoyl-CoA + CO2 + NADH + H+ (R03171, EC 1.2.1.25). Catalysed by dihydrolipoyl dehydrogenase: lpdA.
* Oxaloacetate <=> L-Aspartate. L-Aspartate + 2-Oxoglutarate <=> Oxaloacetate + L-Glutamate (R00355, EC 2.6.1.1). Catalysed by aspartate aminotransferase: LO767_12215.
* alpha-Isopropylmalate => (2R,3S)-3-Isopropylmalate. (2R,3S)-3-Isopropylmalate <=> alpha-Isopropylmalate (R10170, EC 4.2.1.33). Catalysed by 3-isopropylmalate/(R)-2-methylmalate dehydratase large subunit: leuC; 3-isopropylmalate/(R)-2-methylmalate dehydratase small subunit: leuD.
* (2R,3S)-3-Isopropylmalate => 4-Methyl-2-oxopentanoate. (2R,3S)-3-Isopropylmalate + NAD+ <=> 4-Methyl-2-oxopentanoate + CO2 + NADH + H+ (R10052, EC 1.1.1.85). Catalysed by 3-isopropylmalate dehydrogenase: leuB.
* 4-Methyl-2-oxopentanoate <=> L-Leucine. L-Leucine + 2-Oxoglutarate <=> 4-Methyl-2-oxopentanoate + L-Glutamate (R01090, EC 2.6.1.42). Catalysed by branched-chain amino acid aminotransferase: LO767_02985.
* 4-Methyl-2-oxopentanoate => 3-Methylbutanoyl-CoA. 4-Methyl-2-oxopentanoate + CoA + NAD+ <=> 3-Methylbutanoyl-CoA + CO2 + NADH + H+ (R01651, EC 1.2.1.25). Catalysed by dihydrolipoyl dehydrogenase: lpdA.
* 2-(2'-Methylthio)ethylmalic acid <=> 3-(2'-Methylthio)ethylmalic acid (R08620, EC 4.2.1.170). Catalysed by 3-isopropylmalate/(R)-2-methylmalate dehydratase large subunit: leuC.
* Links 2-Oxo-5-methylthiopentanoic acid and Homomethionine. 2-Oxo-5-methylthiopentanoic acid + L-Amino acid <=> Homomethionine + 2-Oxo acid (R08622, EC 2.6.1.-). Catalysed by branched-chain amino acid aminotransferase: LO767_02985.
* 2-(3'-Methylthio)propylmalic acid <=> 3-(3'-Methylthio)propylmalic acid (R08624, EC 4.2.1.170). Catalysed by 3-isopropylmalate/(R)-2-methylmalate dehydratase large subunit: leuC.
* Links 2-Oxo-6-methylthiohexanoic acid and Dihomomethionine. 2-Oxo-6-methylthiohexanoic acid + L-Amino acid <=> Dihomomethionine + 2-Oxo acid (R08626, EC 2.6.1.-). Catalysed by branched-chain amino acid aminotransferase: LO767_02985.
* 2-(4'-Methylthio)butylmalic acid <=> 3-(4'-Methylthio)butylmalic acid (R08628, EC 4.2.1.170). Catalysed by 3-isopropylmalate/(R)-2-methylmalate dehydratase large subunit: leuC.
* 2-(5'-Methylthio)pentylmalic acid <=> 3-(5'-Methylthio)pentylmalic acid (R08634, EC 4.2.1.170). Catalysed by 3-isopropylmalate/(R)-2-methylmalate dehydratase large subunit: leuC.
* 2-(6'-Methylthio)hexylmalic acid <=> 3-(6'-Methylthio)hexylmalic acid (R08641, EC 4.2.1.170). Catalysed by 3-isopropylmalate/(R)-2-methylmalate dehydratase large subunit: leuC.
* 2-(7'-Methylthio)heptylmalic acid <=> 3-(7'-Methylthio)heptylmalic acid (R08645, EC 4.2.1.170). Catalysed by 3-isopropylmalate/(R)-2-methylmalate dehydratase large subunit: leuC.

The pathway described above: 2-Oxocarboxylic acid metabolism - Halopseudomonas aestusnigri
KEGG pathway haes01210
Class: Pathway map

Modules complete in this genome
* Valine/isoleucine biosynthesis, pyruvate => valine / 2-oxobutanoate => isoleucine (M00019)
* Ectoine biosynthesis, aspartate => ectoine (M00033)
* Citrate cycle, first carbon oxidation, oxaloacetate => 2-oxoglutarate (M00010)
* Citrate cycle, second carbon oxidation, 2-oxoglutarate => oxaloacetate (M00011)
* Leucine biosynthesis, 2-oxoisovalerate => 2-oxoisocaproate (M00432)
* Pyruvate oxidation, pyruvate => acetyl-CoA (M00307)
